One subsystem of AGORA2 Helicobacter pylori Hp M5, a genome-scale metabolic model of Helicobacter pylori Hp M5, version 2.01: 11 reactions and 10 genes.
Reactions are grouped by the subsystem they have in other AGORA2 strains.

1. acyl-carrier protein synthase, EC 2.7.8.7
   apoprotein + CoA → acyl carrier protein + H+ + adenosine 3,5-bismonophosphate(4-)  (cytoplasm)
   Genes: AYS29_RS05425

2. 3-methyl-2-oxobutanoate hydroxymethyltransferase, EC 2.1.2.11
   3-methyl-2-oxobutanoate + H2O + 5,10-Methylenetetrahydrofolate → 2-Dehydropantoate + 5,6,7,8-Tetrahydrofolate  (cytoplasm)
   Genes: 992121.3.612.peg

3. 2 dehydropantoate 2 reductase, EC 1.1.1.169
   2-Dehydropantoate + H+ + NADPH ⇌ NADP+ + (R)-Pantoate  (cytoplasm)
   Genes: WP_001207552.1 or AYS29_RS02675

4. pantothenate synthase, EC 6.3.2.1
   beta-alanine + ATP + (R)-Pantoate → AMP + H+ + (R)-Pantothenate + Diphosphate  (cytoplasm)
   Genes: 992121.3.228.peg

5. Pantothenate Kinase, EC 2.7.1.33
   ATP + (R)-Pantothenate → D-4-Phosphopantothenate + ADP + H+  (cytoplasm)
   Genes: 992121.3.1177_9.peg

6. Phosphopantothenate-Cysteine Ligase, EC 6.3.2.-, 6.3.2.5
   D-4-Phosphopantothenate + ATP + L-cysteine → N-((R)-4-Phosphopantothenoyl)-L-cysteine + AMP + H+ + Diphosphate  (cytoplasm)
   Genes: AYS29_RS05595

7. Phosphopantothenoylcysteine Decarboxylase, EC 4.1.1.36
   N-((R)-4-Phosphopantothenoyl)-L-cysteine + H+ → CO2 + Pantetheine 4-phosphate  (cytoplasm)
   Genes: 992121.3.1159.peg

8. Phosphopantetheine Adenylyltransferase (Ec 2.7.7.3)
   ATP + H+ + Pantetheine 4-phosphate → Dephospho-CoA + Diphosphate  (cytoplasm)
   Genes: 992121.3.71_15.peg

9. Dephospho Coenzyme A Kinase, EC 2.7.1.24
   ATP + Dephospho-CoA → ADP + CoA + H+  (cytoplasm)
   Genes: 992121.3.1150_12.peg

10. ATP:Pantothenate 4-Phosphotransferase, EC 2.7.1.33
   ATP + pantetheine ⇌ ADP + H+ + Pantetheine 4-phosphate  (cytoplasm)
   Genes: 992121.3.1177_9.peg

11. (R)-4-Phosphopantothenate:L-Cysteine Ligase Ec:6.3.2.5
   D-4-Phosphopantothenate + CTP + L-cysteine → N-((R)-4-Phosphopantothenoyl)-L-cysteine + CMP + H+ + Diphosphate  (cytoplasm)
   Genes: 992121.3.1159.peg

Subsystem: CoA synthesis